One subsystem of KBase model GCF_000253035.1, a genome-scale metabolic model of Parachlamydia acanthamoebae UV-7: 11 reactions and 12 genes.
The model file names no subsystems; reactions are grouped by the subsystem or pathway that their identifiers have in BiGG, VMH, KEGG or MetaCyc, so a group may be only a fragment of its pathway.

- CDP-glucose -> H2O + CDP-4-dehydro-6-deoxy-D-glucose in the cytosol. CDPglucose 4,6-hydro-lyase (EC 4.2.1.45), encoded by PUV_RS12315.
- NADP + UDP-MurNAc <-> NADPH + H+ + UDP-N-acetylglucosamine enolpyruvate in the cytosol. UDP-N-acetylmuramate:NADP+ oxidoreductase (EC 1.1.1.158, 1.3.1.98), encoded by PUV_RS04765.
- UDP-N-acetylglucosamine + Phosphoenolpyruvate <-> Phosphate + UDP-N-acetylglucosamine enolpyruvate in the cytosol. Phosphoenolpyruvate:UDP-N-acetyl-D-glucosamine 1-carboxyvinyl-transferase (EC 2.5.1.7), encoded by PUV_RS00750.
- H2O + Chitobiose -> 2 N-Acetyl-D-glucosamine in the cytosol. chitobiose N-acetylglucosaminohydrolase (EC 3.2.1.52), encoded by PUV_RS11510.
- Acetyl-CoA + D-Glucosamine1-phosphate -> CoA + H+ + N-Acetyl-D-glucosamine1-phosphate in the cytosol. Acetyl-CoA:D-glucosamine-1-phosphate N-acetyltransferase (EC 2.3.1.157), encoded by PUV_RS00015.
- UTP + N-Acetyl-D-glucosamine1-phosphate <-> PPi + UDP-N-acetylglucosamine in the cytosol. UTP:N-acetyl-alpha-D-glucosamine-1-phosphate uridylyltransferase (EC 2.7.7.23), encoded by PUV_RS00015 or PUV_RS11945.
- H2O + UDP-N-acetylglucosamine -> UDP + N-Acetyl-D-mannosamine in the cytosol. UDP-N-acetyl-D-glucosamine 2-epimerase (EC 3.2.1.183, 5.1.3.14), encoded by PUV_RS00065.
- H2O + Phosphoenolpyruvate + N-Acetyl-D-mannosamine -> Phosphate + Neu5Ac in the cytosol. phosphoenolpyruvate:N-acetyl-D-mannosamine C-(1-carboxyvinyl)transferase (phosphate-hydrolysing, 2-carboxy-2-oxoethyl-forming) (EC 2.5.1.56, 4.1.3.19), encoded by PUV_RS07705.
- UDP-N-acetylglucosamine <-> UDP-N-acetyl-D-galactosamine in the cytosol. UDP-N-acetyl-D-glucosamine 4-epimerase (EC 5.1.3.2, 5.1.3.7), encoded by PUV_RS06075 and PUV_RS10910 and PUV_RS11290.
- UDP-N-acetylglucosamine <-> UDP-N-acetyl-D-mannosamine in the cytosol. UDP-N-acetyl-D-glucosamine 2-epimerase (EC 5.1.3.14), encoded by PUV_RS00065.
- D-Glucosamine1-phosphate <-> D-Glucosamine phosphate in the cytosol. D-Glucosamine 1-phosphate 1,6-phosphomutase (EC 5.4.2.10), encoded by PUV_RS12090.

Subsystem: Amino sugar and nucleotide sugar metabolism